iLca12A_640 (Fxe/biomodels): mycolic acid synthesis | Fatty Acid Biosynthesis FASII
Organism: an organism or community that the file does not name
39 reactions and 3 genes.

1. (3R)-3-Hydroxypalmitoyl-[acyl-carrier-protein]:NADP+ oxidoreductase, EC 1.1.1.100, 2.3.1.85, 2.3.1.86
   NADP + R-3-hydroxypalmitoyl-acyl-carrierprotein- <=> NADPH + H+ + 3-oxohexadecanoyl-acp  (cytoplasm)
   Genes: (peg482) or (peg2834)

2. (3R)-3-Hydroxyhexanoyl-[acyl-carrier-protein]:NADP+ oxidoreductase, EC 1.1.1.100, 2.3.1.85, 2.3.1.86
   NADP + D-3-Hydroxyhexanoyl-[acp] <=> NADPH + H+ + 3-Oxohexanoyl-[acp]  (cytoplasm)
   Genes: (peg482) or (peg2834)

3. (3R)-3-Hydroxydecanoyl-[acyl-carrier-protein]:NADP+ oxidoreductase, EC 1.1.1.100, 2.3.1.85, 2.3.1.86
   NADP + (R)-3-Hydroxydecanoyl-[acyl-carrier protein] <=> NADPH + H+ + 3-oxodecanoyl-acp  (cytoplasm)
   Genes: (peg482) or (peg2834)

4. (3R)-3-Hydroxybutanoyl-[acyl-carrier protein]:NADP+ oxidoreductase, EC 1.1.1.100, 2.3.1.85, 2.3.1.86
   NADP + (R)-3-Hydroxybutanoyl-[acyl-carrier protein] <=> NADPH + H+ + Acetoacetyl-ACP  (cytoplasm)
   Genes: (peg482) or (peg2834)

5. (3R)-3-Hydroxydodecanoyl-[acyl-carrier-protein]:NADP+ oxidoreductase, EC 1.1.1.100, 2.3.1.85, 2.3.1.86
   NADP + D-3-Hydroxydodecanoyl-[acp] <=> NADPH + H+ + 3-oxododecanoyl-acp  (cytoplasm)
   Genes: (peg482) or (peg2834)

6. (3R)-3-Hydroxyoctanoyl-[acyl-carrier-protein]:NADP+ oxidoreductase, EC 1.1.1.100, 2.3.1.85, 2.3.1.86
   NADP + (R)-3-Hydroxyoctanoyl-[acyl-carrier protein] <=> NADPH + H+ + 3-oxooctanoyl-acp  (cytoplasm)
   Genes: (peg482) or (peg2834)

7. (3R)-3-Hydroxytetradecanoyl-[acyl-carrier-protein]:NADP+, EC 1.1.1.100, 2.3.1.85, 2.3.1.86
   NADP + HMA <=> NADPH + H+ + 3-oxotetradecanoyl-acp  (cytoplasm)
   Genes: (peg482) or (peg2834)

8. 4-methyl-3-oxo-hexanoyl-ACP:NADP+ oxidoreductase, EC 1.1.1.0
   NADPH + H+ + 4-methyl-3-oxo-hexanoyl-ACP <=> NADP + 4-methyl-3-hydroxy-hexanoyl-ACP  (cytoplasm)
   Genes: (peg482) or (peg2834)

9. 6-methyl-3-oxo-octanoyl-ACP:NADP+ oxidoreductase, EC 1.1.1.0
   NADPH + H+ + 6-methyl-3-oxo-octanoyl-ACP <=> NADP + 6-methyl-3-hydroxy-octanoyl-ACP  (cytoplasm)
   Genes: (peg482) or (peg2834)

10. 8-methyl-3-oxo-decanoyl-ACP:NADP+ oxidoreductase, EC 1.1.1.0
   NADPH + H+ + 8-methyl-3-oxo-decanoyl-ACP <=> NADP + 8-methyl-3-hydroxy-decanoyl-ACP  (cytoplasm)
   Genes: (peg482) or (peg2834)

11. 10-methyl-3-oxo-dodecanoyl-ACP:NADP+ oxidoreductase, EC 1.1.1.0
   NADPH + H+ + 10-methyl-3-oxo-dodecanoyl-ACP <=> NADP + 10-methyl-3-hydroxy-dodecanoyl-ACP  (cytoplasm)
   Genes: (peg482) or (peg2834)

12. 12-methyl-3-oxo-tetra-decanoyl-ACP:NADP+ oxidoreductase, EC 1.1.1.0
   NADPH + H+ + 12-methyl-3-oxo-tetra-decanoyl-ACP <=> NADP + 12-methyl-3-hydroxy-tetra-decanoyl-ACP  (cytoplasm)
   Genes: (peg482) or (peg2834)

13. 14-methyl-3-oxo-hexa-decanoyl-ACP:NADP+ oxidoreductase, EC 1.1.1.0
   NADPH + H+ + 14-methyl-3-oxo-hexa-decanoyl-ACP <=> NADP + 14-methyl-3-hydroxy-hexa-decanoyl-ACP  (cytoplasm)
   Genes: (peg482) or (peg2834)

14. 5-methyl-3-oxo-hexanoyl-ACP:NADP+ oxidoreductase, EC 1.1.1.0
   NADPH + H+ + 5-methyl-3-oxo-hexanoyl-ACP <=> NADP + 5-methyl-3-hydroxy-hexanoyl-ACP  (cytoplasm)
   Genes: (peg482) or (peg2834)

15. 7-methyl-3-oxo-octanoyl-ACP:NADP+ oxidoreductase, EC 1.1.1.0
   NADPH + H+ + 7-methyl-3-oxo-octanoyl-ACP <=> NADP + 7-methyl-3-hydroxy-octanoyl-ACP  (cytoplasm)
   Genes: (peg482) or (peg2834)

16. 9-methyl-3-oxo-decanoyl-ACP:NADP+ oxidoreductase, EC 1.1.1.0
   NADPH + H+ + 9-methyl-3-oxo-decanoyl-ACP <=> NADP + 9-methyl-3-hydroxy-decanoyl-ACP  (cytoplasm)
   Genes: (peg482) or (peg2834)

17. 11-methyl-3-oxo-dodecanoyl-ACP:NADP+ oxidoreductase, EC 1.1.1.0
   NADPH + H+ + 11-methyl-3-oxo-dodecanoyl-ACP <=> NADP + 11-methyl-3-hydroxy-dodecanoyl-ACP  (cytoplasm)
   Genes: (peg482) or (peg2834)

18. 13-methyl-3-oxo-tetra-decanoyl-ACP:NADP+ oxidoreductase, EC 1.1.1.0
   NADPH + H+ + 13-methyl-3-oxo-tetra-decanoyl-ACP <=> NADP + 13-methyl-3-hydroxy-tetra-decanoyl-ACP  (cytoplasm)
   Genes: (peg482) or (peg2834)

19. 15-methyl-3-oxo-hexa-decanoyl-ACP:NADP+ oxidoreductase, EC 1.1.1.0
   NADPH + H+ + 15-methyl-3-oxo-hexa-decanoyl-ACP <=> NADP + 15-methyl-3-hydroxy-hexa-decanoyl-ACP  (cytoplasm)
   Genes: (peg482) or (peg2834)

20. 4-methyl-3-oxo-pentanoyl-ACP:NADP+ oxidoreductase, EC 1.1.1.0
   NADPH + H+ + 4-methyl-3-oxo-pentanoyl-ACP <=> NADP + 4-methyl-3-hydroxy-pentanoyl-ACP  (cytoplasm)
   Genes: (peg482) or (peg2834)

21. 6-methyl-3-oxo-heptanoyl-ACP:NADP+ oxidoreductase, EC 1.1.1.0
   NADPH + H+ + 6-methyl-3-oxo-heptanoyl-ACP <=> NADP + 6-methyl-3-hydroxy-heptanoyl-ACP  (cytoplasm)
   Genes: (peg482) or (peg2834)

22. 8-methyl-3-oxo-nonanoyl-ACP:NADP+ oxidoreductase, EC 1.1.1.0
   NADPH + H+ + 8-methyl-3-oxo-nonanoyl-ACP <=> NADP + 8-methyl-3-hydroxy-nonanoyl-ACP  (cytoplasm)
   Genes: (peg482) or (peg2834)

23. 10-methyl-3-oxo-undecanoyl-ACP:NADP+ oxidoreductase, EC 1.1.1.0
   NADPH + H+ + 10-methyl-3-oxo-undecanoyl-ACP <=> NADP + 10-methyl-3-hydroxy-undecanoyl-ACP  (cytoplasm)
   Genes: (peg482) or (peg2834)

24. 12-methyl-3-oxo-tridecanoyl-ACP:NADP+ oxidoreductase, EC 1.1.1.0
   NADPH + H+ + 12-methyl-3-oxo-tridecanoyl-ACP <=> NADP + 12-methyl-3-hydroxy-tridecanoyl-ACP  (cytoplasm)
   Genes: (peg482) or (peg2834)

25. 14-methyl-3-oxo-pentadecanoyl-ACP:NADP+ oxidoreductase, EC 1.1.1.0
   NADPH + H+ + 14-methyl-3-oxo-pentadecanoyl-ACP <=> NADP + 14-methyl-3-hydroxy-pentadecanoyl-ACP  (cytoplasm)
   Genes: (peg482) or (peg2834)

26. 12-methyl-tetra-decanoyl-ACP:[acyl-carrier-protein] transferase, EC 2.3.1.0
   CoA + 12-methyl-tetra-decanoyl-ACP <=> fa4coa + ACP  (cytoplasm)
   Genes: peg2835

27. 2-methylbutanoyl-CoA:[acyl-carrier-protein] transferase, EC 2.3.1.0
   2-Methylbutyryl-CoA + ACP <=> CoA + 2-methylbutyryl-ACP  (cytoplasm)
   Genes: peg2835

28. 3-methylbutanoyl-CoA:[acyl-carrier-protein] transferase, EC 2.3.1.0
   Isovaleryl-CoA + ACP <=> CoA + isovaleryl-ACP  (cytoplasm)
   Genes: peg2835

29. 2-methylpropionyl-CoA:[acyl-carrier-protein] transferase, EC 2.3.1.0
   Isobutyryl-CoA + ACP <=> CoA + isobutyryl-ACP  (cytoplasm)
   Genes: peg2835

30. 14-methyl-hexa-decanoyl-ACP:[acyl-carrier-protein] transferase, EC 2.3.1.0
   CoA + 14-methyl-hexa-decanoyl-ACP <=> fa12coa + ACP  (cytoplasm)
   Genes: peg2835

31. 13-methyl-tetra-decanoyl-ACP:[acyl-carrier-protein] transferase, EC 2.3.1.0
   CoA + 13-methyl-tetra-decanoyl-ACP <=> fa3coa + ACP  (cytoplasm)
   Genes: peg2835

32. 15-methyl-hexa-decanoyl-ACP:[acyl-carrier-protein] transferase, EC 2.3.1.0
   CoA + 15-methyl-hexa-decanoyl-ACP <=> fa11coa + ACP  (cytoplasm)
   Genes: peg2835

33. 12-methyl-tridecanoyl-ACP:[acyl-carrier-protein] transferase, EC 2.3.1.0
   CoA + 12-methyl-tridecanoyl-ACP <=> fa1coa + ACP  (cytoplasm)
   Genes: peg2835

34. 14-methyl-pentadecanoyl-ACP:[acyl-carrier-protein] transferase, EC 2.3.1.0
   CoA + 14-methyl-pentadecanoyl-ACP <=> fa6coa + ACP  (cytoplasm)
   Genes: peg2835

35. tetradecanoyl-ACP:[acyl-carrier-protein] transferase, EC 2.3.1.1
   CoA + Myristoyl-ACP <=> Myristoyl-CoA + ACP  (cytoplasm)
   Genes: peg2835

36. hexadecanoyl-ACP:[acyl-carrier-protein] transferase, EC 2.3.1.2
   CoA + hexadecanoyl-acp <=> Palmitoyl-CoA + ACP  (cytoplasm)
   Genes: peg2835

37. stearyl-ACP:[acyl-carrier-protein] transferase, EC 2.3.1.3
   CoA + Octodecanoyl-ACP <=> strcoa + ACP  (cytoplasm)
   Genes: peg2835

38. malonyl-ACP:[acyl-carrier-protein] transferase, EC 2.3.1.0, 2.3.1.39, 2.3.1.85, 2.3.1.86
   Malonyl-CoA + ACP <=> CoA + Malonyl-acyl-carrierprotein-  (cytoplasm)
   Genes: peg2835

39. 3-Hydroxyoctodecanoyl-ACP:NADP+ oxidoreductase, EC 1.1.1.0
   NADPH + H+ + 3-Oxooctodecanoyl-ACP <=> NADP + 3-Hydroxyoctodecanoyl-ACP  (cytoplasm)
   Genes: (peg482) or (peg2834)

Genes: peg482, peg2834, peg2835